AGORA2 Staphylococcus aureus subsp aureus C160: Reactions with no subsystem
Organism: Staphylococcus aureus subsp aureus C160
13 reactions and 19 genes.

- ADP [cytosol] + 4 H+ [extracellular space] + phosphate [cytosol] -> ATP [cytosol] + H2O [cytosol] + 3 H+ [cytosol]. ATP synthase (four protons for one ATP) (EC 3.6.3.14), encoded by SFAG_RS18635 and unknown genes and SFAG_RS18625 and unknown gene and SFAG_RS18630 and SFAG_RS18615 and SFAG_RS18620 and unknown gene. MetaNetX MNXR81785.
- 2 H+ [cytosol] + 0.5 O2 [cytosol] + Ubiquinol-8 [cytosol] -> H2O [cytosol] + 2 H+ [extracellular space] + Ubiquinone-8 [cytosol]. cytochrome oxidase bd (ubiquinol-8: 2 protons) (EC 1.10.3.14), encoded by 585150.3.1593.peg or 585150.3.1594.peg. MetaNetX MNXR55178.
- Hydrogen [cytosol] + 2 H+ [cytosol] + Ubiquinone-8 [cytosol] -> 2 H+ [extracellular space] + Ubiquinol-8 [cytosol]. hydrogenase (ubiquinone-8: 2 protons) (EC 1.12.99.6), encoded by unknown genes and SFAG_RS13130 and unknown genes. MetaNetX MNXR69266.
- H+ + NADH + Ubiquinone-8 -> NAD+ + Ubiquinol-8 in the cytosol. NADH dehydrogenase (ubiquinone-8 ) (EC 1.6.5.3), encoded by (SFAG_RS12360 or SFAG_RS12375) or SFAG_RS10225. MetaNetX MNXR83430.
- 2 H+ [cytosol] + Nitrate [cytosol] + Ubiquinol-8 [cytosol] -> H2O [cytosol] + 2 H+ [extracellular space] + Nitrite [cytosol] + Ubiquinone-8 [cytosol]. Nitrate reductase (Ubiquinol-8) (EC 1.7.99.4), encoded by 585150.3.794_3.peg or 585150.3.795_4.peg or 585150.3.796_2.peg or 585150.3.797_1.peg. MetaNetX MNXR55771.
- 4 H+ [cytosol] + Menaquinol 8 [cytosol] + 0.5 O2 [cytosol] -> H2O [cytosol] + 4 H+ [extracellular space] + Menaquinone 8 [cytosol]. Cytochrome oxidase, proton pump (Menaquinol) (EC 1.10.3.12), encoded by 585150.3.1564_10.peg or 585150.3.1565_9.peg or 585150.3.1566_11.peg or 585150.3.1567_12.peg.
- H+ + Menaquinone 8 + NADH -> Menaquinol 8 + NAD+ in the cytosol. NADH dehydrogenase (menaquinone-8 & 0 protons) (EC 1.6.5.3), encoded by (SFAG_RS12375 or SFAG_RS12360) or SFAG_RS10225. MetaNetX MNXR83428.
- 2 H+ [cytosol] + Menaquinol 8 [cytosol] + 0.5 O2 [cytosol] -> H2O [cytosol] + 2 H+ [extracellular space] + Menaquinone 8 [cytosol]. cytochrome oxidase bd (menaquinol-8: 2 protons) (EC 1.10.3.12), encoded by 585150.3.1593.peg or 585150.3.1594.peg. MetaNetX MNXR68616.
- 0.0079397 10-Formyltetrahydrofolate + 0.0079397 2-Demethylmenaquinone 8 + 0.0079397 5-Methyltetrahydrofolate + 0.0079397 acyl carrier protein + 0.0018061 Peptidoglycan polymer (n subunits) + 0.0079397 Adenosylcobalamin + 0.0018061 Anteisoheptadecanoyllipoteichoic acid (n=24), linked, unsubstituted + 0.0018061 Anteisoheptadecanoyllipoteichoic acid (n=24), linked, N-acetyl-D-glucosamine + 0.0018061 Anteisoheptadecanoyllipoteichoic acid (n=24), linked, D-alanine substituted + 0.0018061 Anteisoheptadecanoyllipoteichoic acid (n=24), linked, glucose substituted + 0.26756 L-alanine + 0.0079397 S-Adenosyl-L-methionine + 0.1934 L-arginine + 0.14833 L-asparagine + 0.14833 L-aspartate + 41.2914 ATP + 0.0079397 calcium(2+) + 0.0079397 Chloride + 0.0085871 cardiolipin (tetraoctadecanoyl, n-C18:0) + 0.0085871 cardiolipin (14-methyl-hexadecanoyl, anteiso-C17) + 0.0085871 cardiolipin (15-methyl-hexadecanoyl, iso-C17) + 0.0079397 CoA + 0.0079397 Co2+ + 0.026124 CTP + 0.0079397 Cu2+ + 0.056954 L-cysteine + 0.017955 dATP + 0.0089235 dCTP + 0.0089235 dGTP + DNA replication + 0.017955 dTTP + 0.0079397 FAD + 0.0079397 Fe2+ + 0.0079397 Fe3+ + 0.261 L-glutamine + 0.261 L-glutamate + 0.40933 Glycine + 0.0018061 glycerol teichoic acid (n=45), linked, unsubstituted + 0.0018061 glycerol teichoic acid (n=45), linked, D-ala substituted + 0.0018061 glycerol teichoic acid (n=45), linked, glucose substituted + 0.0079397 Reduced glutathione + 0.042403 GTP + 41.257 H+ + 0.081948 L-histidine + 0.0018061 Isoheptadecanoyllipoteichoic acid (n=24), linked, unsubstituted + 0.0018061 Isoheptadecanoyllipoteichoic acid (n=24), linked, N-acetyl-D-glucosamine + 0.0018061 Isoheptadecanoyllipoteichoic acid (n=24), linked, D-alanine substituted + 0.0018061 Isoheptadecanoyllipoteichoic acid (n=24), linked, glucose substituted + 0.27043 L-isoleucine + 0.0079397 potassium + 0.34746 L-leucine + 0.3237 L-lysine + 0.1135 L-methionine + 0.0079397 magnesium + 0.0079397 Mn2+ + 0.0079397 Menaquinone 8 + 0.0079397 NAD+ + 0.0079397 NADP+ + 0.0085871 phosphatidylethanolamine (dioctadecanoyl, n-C18:0) + 0.0085871 Phosphatidylethanolamine (14-methyl-hexadecanoyl, anteiso-C17) + 0.0085871 Phosphatidylethanolamine (15-methyl-hexadecanoyl, iso-C17) + 0.0085871 Phosphatidylglycerol (dioctadecanoyl, n-C18:0) + 0.0085871 Phosphatidylglycerol (14-methyl-hexadecanoyl, anteiso-C17) + 0.0085871 Phosphatidylglycerol (15-methyl-hexadecanoyl, iso-C17) + 0.17619 L-phenylalanine + 0.0079397 Protoheme + 0.16103 L-proline + Protein biosynthesis + 0.0079397 Putrescine + 0.0079397 Pyridoxal 5-phosphate + 0.0079397 Ubiquinone-8 + 0.0079397 Riboflavin + RNA transcription + 0.21675 L-serine + 0.0079397 Siroheme + 0.0079397 sulfate + 0.0079397 Spermidine + 0.0018061 Stearoyllipoteichoic acid (n=24), linked, unsubstituted + 0.0018061 Stearoyllipoteichoic acid (n=24), linked, N-acetyl-D-glucosamine + 0.0018061 Stearoyllipoteichoic acid (n=24), linked, D-alanine substituted + 0.0018061 Stearoyllipoteichoic acid (n=24), linked, glucose substituted + 0.0018061 minor teichoic acid (acetylgalactosamine glucose phosphate, n=30) + 0.001806 teichuronic acid (GlcA + GalNac, 45 repeating unit) + 0.0079397 5,6,7,8-Tetrahydrofolate + 0.0079397 Thiamine diphosphate + 0.18684 L-threonine + 0.054496 L-tryptophan + 0.11104 L-tyrosine + 0.0018061 Undecaprenyl diphosphate + 0.001806 UDP-D-glucuronate + 0.028225 UTP + 0.30772 L-valine + 0.0079397 Zinc -> 0.0072242 Peptidoglycan polymer (n-1 subunits) + 41.257 ADP + 0.0079397 apoprotein + Produced biomass + 0.0079397 Cobinamide + 0.0079397 5,6-Dimethylbenzimidazole + 45.354 H2O + 41.2491 phosphate + 0.1849 Diphosphate in the cytosol. bio1, no gene assigned.
- 2 H+ [cytosol] + Menaquinol 8 [cytosol] + Nitrate [cytosol] -> H2O [cytosol] + 2 H+ [extracellular space] + Menaquinone 8 [cytosol] + Nitrite [cytosol]. Nitrate reductase (Menaquinol-8) (EC 1.7.99.4), encoded by 585150.3.794_3.peg or 585150.3.795_4.peg or 585150.3.796_2.peg or 585150.3.797_1.peg. MetaNetX MNXR69545.
- H+ + Menaquinol 8 + Trimethylamine N-oxide -> H2O + Menaquinone 8 + trimethylamine in the cytosol. Trimethylamine N-oxide reductase (menaquinol 8) (EC 1.6.6.9), no gene assigned. MetaNetX MNXR26708.
- 2-Demethylmenaquinone 8 + H+ + NADH -> 2-Demethylmenaquinol 8 + NAD+ in the cytosol. NADH dehydrogenase (demethylmenaquinone-8 & 0 protons) (EC 1.6.5.3), encoded by (SFAG_RS12375 or SFAG_RS12360) or SFAG_RS10225. MetaNetX MNXR26765.
- 2-Demethylmenaquinol 8 + H+ + Trimethylamine N-oxide -> 2-Demethylmenaquinone 8 + H2O + trimethylamine in the cytosol. Trimethylamine N-oxide reductase (demethylmenaquinol 8) (EC 1.6.6.9), no gene assigned. MetaNetX MNXR26771.

Genes: SFAG_RS18635, SFAG_RS18625, SFAG_RS18630, SFAG_RS18615, SFAG_RS18620, 585150.3.1564_10.peg, 585150.3.1565_9.peg, 585150.3.1566_11.peg, 585150.3.1567_12.peg, 585150.3.1593.peg, 585150.3.1594.peg, SFAG_RS13130, SFAG_RS12375, SFAG_RS12360, SFAG_RS10225, 585150.3.794_3.peg, 585150.3.795_4.peg, 585150.3.796_2.peg, 585150.3.797_1.peg